A KEGG organism pathway
Organism: Lysobacter capsici (Prokaryotes > Bacteria > other Gammaproteobacteria > Lysobacter)
The steps and any description are KEGG's general ones. This genome's genes are matched to them by orthology.

[Reaction sequence 1]
1. ADP => dADP. dADP + Thioredoxin disulfide + H2O <=> Thioredoxin + ADP (R02017, EC 1.17.4.1). Catalysed by ribonucleoside-diphosphate reductase alpha chain: LC55x_1083, LC55x_4600; ribonucleoside-diphosphate reductase beta chain: LC55x_1082.
2. dADP <=> dATP. ATP + dADP <=> ADP + dATP (R01137, EC 2.7.4.6). Catalysed by nucleoside-diphosphate kinase: LC55x_2332.
3. New starting compound: GDP => dGDP. dGDP + Thioredoxin disulfide + H2O <=> GDP + Thioredoxin (R02019, EC 1.17.4.1). Catalysed by ribonucleoside-diphosphate reductase alpha chain: LC55x_1083, LC55x_4600; ribonucleoside-diphosphate reductase beta chain: LC55x_1082.
4. dGDP <=> dGTP. ATP + dGDP <=> ADP + dGTP (R01857, EC 2.7.4.6). Catalysed by nucleoside-diphosphate kinase: LC55x_2332.
5. New starting compound: CDP => dCDP. dCDP + Thioredoxin disulfide + H2O <=> Thioredoxin + CDP (R02024, EC 1.17.4.1). Catalysed by ribonucleoside-diphosphate reductase alpha chain: LC55x_1083, LC55x_4600; ribonucleoside-diphosphate reductase beta chain: LC55x_1082.
6. dCDP <=> dCTP. ATP + dCDP <=> ADP + dCTP (R02326, EC 2.7.4.6). Catalysed by nucleoside-diphosphate kinase: LC55x_2332.
7. New starting compound: UDP <=> dUDP. dUDP + Thioredoxin disulfide + H2O <=> Thioredoxin + UDP (R02018, EC 1.17.4.1). Catalysed by ribonucleoside-diphosphate reductase alpha chain: LC55x_1083, LC55x_4600; ribonucleoside-diphosphate reductase beta chain: LC55x_1082.
8. dUDP <=> dUTP. ATP + dUDP <=> ADP + dUTP (R02331, EC 2.7.4.6). Catalysed by nucleoside-diphosphate kinase: LC55x_2332.

[Reaction sequence 2]
1. UDP <=> dUDP. Reaction R02018 (LC55x_1083, LC55x_4600, LC55x_1082), as in step 7 of reaction sequence 1.
2. dUDP <=> dUTP. Reaction R02331 (LC55x_2332), as in step 8 of reaction sequence 1.
3. dUTP => dUMP. dUTP + H2O <=> dUMP + Diphosphate (R02100, EC 3.6.1.23). Catalysed by dUTP diphosphatase: dut (LC55x_0434).
4. dUMP => dTMP. dUMP + 5,10-Methylenetetrahydrofolate <=> Dihydrofolate + dTMP (R02101, EC 2.1.1.45). Catalysed by thymidylate synthase: thyA (LC55x_4102).
5. dTMP => dTDP. ATP + dTMP <=> ADP + dTDP (R02094, EC 2.7.4.9). Catalysed by dTMP kinase: tmk (LC55x_3443).
6. dTDP <=> dTTP. ATP + dTDP <=> ADP + dTTP (R02093, EC 2.7.4.6). Catalysed by nucleoside-diphosphate kinase: LC55x_2332.

[Reaction sequence 3]
1. IMP => Xanthosine 5'-phosphate. IMP + NAD+ + H2O <=> Xanthosine 5'-phosphate + NADH + H+ (R01130, EC 1.1.1.205). Catalysed by IMP dehydrogenase: guaB (LC55x_2350).
2. Xanthosine 5'-phosphate => GMP. ATP + Xanthosine 5'-phosphate + Ammonia <=> AMP + Diphosphate + GMP (R01230, EC 6.3.5.2). Catalysed by GMP synthase (glutamine-hydrolysing): LC55x_2088, guaA (LC55x_2351), LC55x_5181. Alternatively: ATP + Xanthosine 5'-phosphate + L-Glutamine + H2O <=> AMP + Diphosphate + GMP + L-Glutamate (R01231, EC 6.3.5.2). Catalysed by GMP synthase (glutamine-hydrolysing): LC55x_2088, guaA, LC55x_5181.
3. GMP <=> GDP. ATP + GMP <=> ADP + GDP (R00332, EC 2.7.4.8). Catalysed by guanylate kinase: gmk (LC55x_1015).
4. GDP <=> GTP. ATP + GDP <=> ADP + GTP (R00330, EC 2.7.4.6). Catalysed by nucleoside-diphosphate kinase: LC55x_2332.

[Reaction sequence 4]
1. UMP <=> UDP. ATP + UMP <=> ADP + UDP (R00158, EC 2.7.4.22). Catalysed by uridylate kinase: pyrH (LC55x_1866).
2. UDP <=> UTP. ATP + UDP <=> ADP + UTP (R00156, EC 2.7.4.6). Catalysed by nucleoside-diphosphate kinase: LC55x_2332.
3. UTP => CTP. ATP + UTP + Ammonia <=> ADP + Orthophosphate + CTP (R00571, EC 6.3.4.2). Catalysed by CTP synthase: pyrG (LC55x_3700). Alternatively: ATP + UTP + L-Glutamine + H2O <=> ADP + Orthophosphate + CTP + L-Glutamate (R00573, EC 6.3.4.2). Catalysed by CTP synthase: pyrG.
4. CTP <=> CDP. ATP + CDP <=> ADP + CTP (R00570, EC 2.7.4.6). Catalysed by nucleoside-diphosphate kinase: LC55x_2332.

[Reaction sequence 5 (genes listed for only part of it)]
1. AMP => IMP. Reaction R00181. No gene is listed for this step.
2. IMP => Inosine. IMP + H2O <=> Inosine + Orthophosphate (R01126, EC 3.1.3.5). Catalysed by 5'-nucleotidase: LC55x_2813; 5'/3'-nucleotidase: surE (LC55x_3687).
3. From the substrate of step 1: AMP => Adenosine. AMP + H2O <=> Adenosine + Orthophosphate (R00183, EC 3.1.3.5). Catalysed by 5'-nucleotidase: LC55x_2813; 5'/3'-nucleotidase: surE.
4. Adenosine => Inosine. Adenosine + H2O <=> Inosine + Ammonia (R01560, EC 3.5.4.4). Catalysed by purine-nucleoside/S-methyl-5'-thioadenosine phosphorylase / adenosine deaminase: LC55x_4247.
5. Inosine <=> Hypoxanthine. Inosine + Orthophosphate <=> Hypoxanthine + alpha-D-Ribose 1-phosphate (R01863, EC 2.4.2.1). Catalysed by purine-nucleoside/S-methyl-5'-thioadenosine phosphorylase / adenosine deaminase: LC55x_4247.
6. Hypoxanthine => Xanthine. Hypoxanthine + NAD+ + H2O <=> Xanthine + NADH + H+ (R01768, EC 1.17.1.4). Catalysed by xanthine dehydrogenase YagR molybdenum-binding subunit: LC55x_4591; xanthine dehydrogenase YagS FAD-binding subunit: LC55x_4592; xanthine dehydrogenase YagT iron-sulfur-binding subunit: LC55x_4593.
7. Xanthine => Urate. Xanthine + NAD+ + H2O <=> Urate + NADH + H+ (R02103, EC 1.17.1.4). Catalysed by xanthine dehydrogenase YagR molybdenum-binding subunit: LC55x_4591; xanthine dehydrogenase YagS FAD-binding subunit: LC55x_4592; xanthine dehydrogenase YagT iron-sulfur-binding subunit: LC55x_4593.

[Reaction sequence 6]
1. IMP => N6-(1,2-Dicarboxyethyl)-AMP. GTP + IMP + L-Aspartate <=> GDP + Orthophosphate + N6-(1,2-Dicarboxyethyl)-AMP (R01135, EC 6.3.4.4). Catalysed by adenylosuccinate synthase: purA (LC55x_3663).
2. N6-(1,2-Dicarboxyethyl)-AMP => AMP. N6-(1,2-Dicarboxyethyl)-AMP <=> Fumarate + AMP (R01083, EC 4.3.2.2). Catalysed by adenylosuccinate lyase: LC55x_0470, purB (LC55x_0471), purB (LC55x_2862).
3. AMP <=> ADP. ATP + AMP <=> 2 ADP (R00127, EC 2.7.4.3). Catalysed by adenylate kinase: adk (LC55x_0969).
4. ADP <=> ATP. ATP + NDP <=> ADP + Nucleoside triphosphate (R00331, EC 2.7.4.6). Catalysed by nucleoside-diphosphate kinase: LC55x_2332.

[Reaction sequence 7 (genes listed for only part of it)]
1. GMP => Guanosine. GMP + H2O <=> Guanosine + Orthophosphate (R01227, EC 3.1.3.5). Catalysed by 5'-nucleotidase: LC55x_2813; 5'/3'-nucleotidase: surE.
2. Guanosine <=> Guanine. Guanosine + Orthophosphate <=> Guanine + alpha-D-Ribose 1-phosphate (R02147, EC 2.4.2.1). Catalysed by purine-nucleoside/S-methyl-5'-thioadenosine phosphorylase / adenosine deaminase: LC55x_4247.
3. Guanine => Xanthine. Reaction R01676. No gene is listed for this step.
4. Xanthine => Urate. Reaction R02103 (LC55x_4591, LC55x_4592, LC55x_4593), as in step 7 of reaction sequence 5.

[Further reactions]
  AMP => Adenine. AMP + H2O <=> Adenine + D-Ribose 5-phosphate (R00182, EC 3.2.2.4). Catalysed by AMP nucleosidase: LC55x_0582; pyrimidine/purine-5'-nucleotide nucleosidase: LC55x_1626.
  Adenine => Hypoxanthine. Adenine + H2O <=> Hypoxanthine + Ammonia (R01244, EC 3.5.4.2). Catalysed by adenine deaminase: add (LC55x_2879).
  Hypoxanthine => IMP. IMP + Diphosphate <=> Hypoxanthine + 5-Phospho-alpha-D-ribose 1-diphosphate (R01132, EC 2.4.2.8). Catalysed by hypoxanthine phosphoribosyltransferase: LC55x_3421.
  dGMP => Deoxyguanosine. dGMP + H2O <=> Deoxyguanosine + Orthophosphate (R01968, EC 3.1.3.5). Catalysed by 5'-nucleotidase: LC55x_2813; 5'/3'-nucleotidase: surE.
  Guanine => GMP. GMP + Diphosphate <=> Guanine + 5-Phospho-alpha-D-ribose 1-diphosphate (R01229, EC 2.4.2.8). Catalysed by hypoxanthine phosphoribosyltransferase: LC55x_3421.
  dGMP <=> dGDP. ATP + dGMP <=> ADP + dGDP (R02090, EC 2.7.4.8). Catalysed by guanylate kinase: gmk.
  CMP => Cytosine. CMP + H2O <=> Cytosine + D-Ribose 5-phosphate (R00510, EC 3.2.2.10). Catalysed by pyrimidine/purine-5'-nucleotide nucleosidase: LC55x_1626.
  Cytosine => Uracil. Cytosine + H2O <=> Uracil + Ammonia (R00974, EC 3.5.4.1). Catalysed by cytosine/creatinine deaminase: LC55x_4679.
  Uracil => UMP. UMP + Diphosphate <=> Uracil + 5-Phospho-alpha-D-ribose 1-diphosphate (R00966, EC 2.4.2.9). Catalysed by uracil phosphoribosyltransferase: upp (LC55x_1714).
  UMP => Uridine. UMP + H2O <=> Uridine + Orthophosphate (R00963, EC 3.1.3.5, 3.1.3.-). Catalysed by 5'-nucleotidase: LC55x_2813; 5'/3'-nucleotidase: surE; pyrimidine 5'-nucleotidase: LC55x_4968.
  UMP => Uracil. UMP + H2O <=> Uracil + D-Ribose 5-phosphate (R12955, EC 3.2.2.10). Catalysed by pyrimidine/purine-5'-nucleotide nucleosidase: LC55x_1626.
  CMP => Cytidine. CMP + H2O <=> Cytidine + Orthophosphate (R00511, EC 3.1.3.5, 3.1.3.-). Catalysed by 5'-nucleotidase: LC55x_2813; 5'/3'-nucleotidase: surE; pyrimidine 5'-nucleotidase: LC55x_4968.
  CMP <=> CDP. ATP + CMP <=> ADP + CDP (R00512, EC 2.7.4.25). Catalysed by CMP/dCMP kinase: cmk (LC55x_2315).
  dUMP => dUDP. ATP + dUMP <=> ADP + dUDP (R02098, EC 2.7.4.9). Catalysed by dTMP kinase: tmk.
  dUMP => Deoxyuridine. dUMP + H2O <=> Deoxyuridine + Orthophosphate (R02102, EC 3.1.3.5, 3.1.3.-). Catalysed by 5'-nucleotidase: LC55x_2813; 5'/3'-nucleotidase: surE; pyrimidine 5'-nucleotidase: LC55x_4968.
  Deoxyuridine => dUMP. ATP + Deoxyuridine <=> ADP + dUMP (R02099, EC 2.7.1.21). Catalysed by thymidine kinase: LC55x_5218.
  dCMP => Deoxycytidine. dCMP + H2O <=> Deoxycytidine + Orthophosphate (R01664, EC 3.1.3.5, 3.1.3.-). Catalysed by 5'-nucleotidase: LC55x_2813; 5'/3'-nucleotidase: surE; pyrimidine 5'-nucleotidase: LC55x_4968.
  dCMP <=> dCDP. ATP + dCMP <=> ADP + dCDP (R01665, EC 2.7.4.25). Catalysed by CMP/dCMP kinase: cmk.
  dCTP => dUTP. dCTP + H2O <=> dUTP + Ammonia (R02325, EC 3.5.4.13). Catalysed by dCTP deaminase: dcd (LC55x_2066).
  dTMP => Thymidine. dTMP + H2O <=> Thymidine + Orthophosphate (R01569, EC 3.1.3.5, 3.1.3.-). Catalysed by 5'-nucleotidase: LC55x_2813; 5'/3'-nucleotidase: surE; pyrimidine 5'-nucleotidase: LC55x_4968.
  Thymidine => dTMP. ATP + Thymidine <=> ADP + dTMP (R01567, EC 2.7.1.21). Catalysed by thymidine kinase: LC55x_5218.
  dTMP => Thymine. dTMP + H2O <=> Thymine + 2-Deoxy-D-ribose 1-phosphate (R12956, EC 3.2.2.10). Catalysed by pyrimidine/purine-5'-nucleotide nucleosidase: LC55x_1626.
  Thymidine <=> Thymine. Thymidine + Orthophosphate <=> Thymine + 2-Deoxy-D-ribose 1-phosphate (R01570, EC 2.4.2.4). Catalysed by thymidine phosphorylase: LC55x_5381.
  dTTP => dTMP. dTTP + H2O <=> dTMP + Diphosphate (R11323, EC 3.6.1.9, 3.6.1.-). Catalysed by nucleoside triphosphate diphosphatase: mazG (LC55x_4127); nucleoside triphosphate pyrophosphatase: maf (LC55x_1831).
  Adenosine <=> AMP. ATP + Adenosine <=> ADP + AMP (R00185, EC 2.7.1.20). Catalysed by adenosine kinase: LC55x_4669.
  Adenosine <=> Adenine. Adenosine + Orthophosphate <=> Adenine + alpha-D-Ribose 1-phosphate (R01561, EC 2.4.2.1). Catalysed by purine-nucleoside/S-methyl-5'-thioadenosine phosphorylase / adenosine deaminase: LC55x_4247.
  Xanthine => Xanthosine 5'-phosphate. Xanthosine 5'-phosphate + Diphosphate <=> Xanthine + 5-Phospho-alpha-D-ribose 1-diphosphate (R02142, EC 2.4.2.8). Catalysed by hypoxanthine phosphoribosyltransferase: LC55x_3421.
  Xanthosine 5'-phosphate => Xanthosine. Xanthosine 5'-phosphate + H2O <=> Xanthosine + Orthophosphate (R02719, EC 3.1.3.5). Catalysed by 5'-nucleotidase: LC55x_2813; 5'/3'-nucleotidase: surE.
  ATP => AMP. ATP + H2O <=> AMP + Diphosphate (R00087, EC 3.6.1.9). Catalysed by nucleoside triphosphate diphosphatase: mazG.
  GTP => GMP. GTP + H2O <=> GMP + Diphosphate (R00426, EC 3.6.1.9). Catalysed by nucleoside triphosphate diphosphatase: mazG.
  UTP => UMP. UTP + H2O <=> UMP + Diphosphate (R00662, EC 3.6.1.9, 3.6.1.-). Catalysed by nucleoside triphosphate diphosphatase: mazG; nucleoside triphosphate pyrophosphatase: maf; UTP pyrophosphatase: LC55x_3100.
  CTP => CMP. CTP + H2O <=> CMP + Diphosphate (R00515, EC 3.6.1.9, 3.6.1.-). Catalysed by nucleoside triphosphate diphosphatase: mazG; nucleoside triphosphate pyrophosphatase: maf.
  XTP => Xanthosine 5'-phosphate. XTP + H2O <=> Xanthosine 5'-phosphate + Diphosphate (R02720, EC 3.6.1.66). Catalysed by XTP/dITP diphosphohydrolase: rdgB (LC55x_1010).
  dIDP <=> dITP. ATP + dIDP <=> ADP + dITP (R03530, EC 2.7.4.6). Catalysed by nucleoside-diphosphate kinase: LC55x_2332.
  dITP => 2'-Deoxyinosine 5'-phosphate. dITP + H2O <=> 2'-Deoxyinosine 5'-phosphate + Diphosphate (R03531, EC 3.6.1.66). Catalysed by XTP/dITP diphosphohydrolase: rdgB.
  2'-Deoxyinosine 5'-phosphate => Deoxyinosine. 2'-Deoxyinosine 5'-phosphate + H2O <=> Deoxyinosine + Orthophosphate (R12958, EC 3.1.3.5). Catalysed by 5'-nucleotidase: LC55x_2813; 5'/3'-nucleotidase: surE.
  IDP <=> ITP. ATP + IDP <=> ADP + ITP (R00722, EC 2.7.4.6). Catalysed by nucleoside-diphosphate kinase: LC55x_2332.
  dAMP <=> dADP. ATP + dAMP <=> ADP + dADP (R01547, EC 2.7.4.3). Catalysed by adenylate kinase: adk.
  dAMP => Deoxyadenosine. dAMP + H2O <=> Deoxyadenosine + Orthophosphate (R02088, EC 3.1.3.5). Catalysed by 5'-nucleotidase: LC55x_2813; 5'/3'-nucleotidase: surE.

Name of this pathway: Nucleotide metabolism - Lysobacter capsici
KEGG pathway lcp01232
Class: Pathway map

[Modules complete in this genome]
  Adenine ribonucleotide biosynthesis, IMP => ADP,ATP (M00049)
  Guanine ribonucleotide biosynthesis, IMP => GDP,GTP (M00050)
  Pyrimidine ribonucleotide biosynthesis, UMP => UDP/UTP,CDP/CTP (M00052)
  Deoxyribonucleotide biosynthesis, ADP/GDP/CDP/UDP => dATP/dGTP/dCTP/dUTP (M00053)
  Pyrimidine deoxyribonucleotide biosynthesis, UDP => dTTP (M00938)
  Adenine ribonucleotide degradation, AMP => Urate (M00958)
